Cardiolipin Biosynthesis CL(14:0/15:0/20:1(11Z)/22:1(13Z)) (SMP0096512, PW097535)

Organism: Drosophila melanogaster
Category: Metabolic

Summary:
Cardiolipin (CL) is an important component of the inner mitochondrial membrane where it constitutes about 20% of the total lipid composition. It is essential for the optimal function of numerous enzymes that are involved in mitochondrial energy metabolism (Wikipedia). Cardiolipin biosynthesis occurs mainly in the mitochondria, but there also exists an alternative synthesis route for CDP-diacylglycerol that takes place in the endoplasmic reticulum. This second route may supplement this pathway. All membrane-localized enzymes are coloured dark green in the image. First, dihydroxyacetone phosphate (or glycerone phosphate) from glycolysis is used by the cytosolic enzyme glycerol-3-phosphate dehydrogenase [NAD(+)] to synthesize sn-glycerol 3-phosphate. Second, the mitochondrial outer membrane enzyme glycerol-3-phosphate acyltransferase esterifies an acyl-group to the sn-1 position of sn-glycerol 3-phosphate to form 1-acyl-sn-glycerol 3-phosphate (lysophosphatidic acid or LPA). Third, the enzyme 1-acyl-sn-glycerol-3-phosphate acyltransferase converts LPA into phosphatidic acid (PA or 1,2-diacyl-sn-glycerol 3-phosphate) by esterifying an acyl-group to the sn-2 position of the glycerol backbone. PA is then transferred to the inner mitochondrial membrane to continue cardiolipin synthesis. Fourth, magnesium-dependent phosphatidate cytidylyltransferase catalyzes the conversion of PA into CDP-diacylglycerol. Fifth, CDP-diacylglycerol--glycerol-3-phosphate 3-phosphatidyltransferase synthesizes phosphatidylglycerophosphate (PGP). Sixth, phosphatidylglycerophosphatase and protein-tyrosine phosphatase dephosphorylates PGP to form phosphatidylglycerol (PG). Last, cardiolipin synthase catalyzes the synthesis of cardiolipin by transferring a phosphatidyl group from a second CDP-diacylglycerol to PG. It requires a divalent metal cation cofactor.

Reactions:
1. NADH + Dihydroxyacetone phosphate + Hydrogen Ion => NAD + Glycerol 3-phosphate; catalysed by Glycerol-3-phosphate dehydrogenase [NAD(+)], cytoplasmic (Gpdh)
2. Tetradecanoyl-CoA + Glycerol 3-phosphate => Coenzyme A + LPA(14:0/0:0); catalysed by BcDNA.GH07066 (mino)
3. Pentadecanoyl-CoA + LPA(14:0/0:0) => Coenzyme A + PA(14:0/15:0); catalysed by 1-acyl-sn-glycerol-3-phosphate acyltransferase (Agpat1)
4. Transport: PA(14:0/15:0) [Mitochondrial Outer Membrane] => PA(14:0/15:0) [Mitochondrial Inner Membrane]
5. Cytidine triphosphate + PA(14:0/15:0) => CDP-DG(14:0/15:0) + Pyrophosphate; catalysed by Phosphatidate cytidylyltransferase (CdsA-RA); EC 2.7.7.41
6. CDP-DG(14:0/15:0) + Glycerol 3-phosphate => Cytidine monophosphate + PGP(14:0/15:0); catalysed by CDP-diacylglycerol--glycerol-3-phosphate 3-phosphatidyltransferase (PL D); EC 2.7.8.5
7. Water + PGP(14:0/15:0) => PG(14:0/15:0) + Phosphate; catalysed by Phosphatidylglycerophosphatase and protein-tyrosine phosphatase 1 (PTPMT1)
8. PG(14:0/15:0) + CDP-DG(20:1(11Z)/22:1(13Z)) => Cytidine monophosphate + CL(14:0/15:0/20:1(11Z)/22:1(13Z)); catalysed by Probable cardiolipin synthase (CMP-forming) (CLS)

Linked pathways:
Glycolysis via Dihydroxyacetone phosphate

Proteins:
Phosphatidate cytidylyltransferase (CdsA-RA, B6IDT4); BcDNA.GH07066 (mino, Q9Y137); 1-acyl-sn-glycerol-3-phosphate acyltransferase (Agpat1, Q9VYJ4); Glycerol-3-phosphate dehydrogenase [NAD(+)], cytoplasmic (Gpdh, Q9VML0); CDP-diacylglycerol--glycerol-3-phosphate 3-phosphatidyltransferase (PL D, Q9VE36); Phosphatidylglycerophosphatase and protein-tyrosine phosphatase 1 (PTPMT1, Q9VCI6); Probable cardiolipin synthase (CMP-forming) (CLS, Q9VBN4)

Metabolites:
CDP-DG(14:0/15:0); CDP-DG(20:1(11Z)/22:1(13Z)); CL(14:0/15:0/20:1(11Z)/22:1(13Z)); Coenzyme A; Cytidine monophosphate; Cytidine triphosphate; Dihydroxyacetone phosphate; Glycerol 3-phosphate; Hydrogen Ion; LPA(14:0/0:0); NAD; NADH; PA(14:0/15:0); PG(14:0/15:0); PGP(14:0/15:0); Pentadecanoyl-CoA; Phosphate; Pyrophosphate; Tetradecanoyl-CoA; Water

References:
PMID 21676256, PMID 22409430